One subsystem of KBase model GCF_000146165.2, a genome-scale metabolic model of Shewanella oneidensis MR-1: 3 reactions and 5 genes.
The model file names no subsystems; reactions are grouped by the subsystem or pathway that their identifiers have in BiGG, VMH, KEGG or MetaCyc, so a group may be only a fragment of its pathway.

1. H2Ot5
   H2O [cytosol] => H2O [extracellular space]

2. GLUt2
   L-Glutamate [extracellular space] + H+ [extracellular space] <=> L-Glutamate [cytosol] + H+ [cytosol]
   Genes: SO_4004 and SO_0157 and SO_1948

3. L-lysine transport out via proton antiport reversible
   L-Lysine [cytosol] + H+ [extracellular space] <=> L-Lysine [extracellular space] + H+ [cytosol]
   Genes: SO_2865 and SO_1716

Genes: SO_4004, SO_0157, SO_1948, SO_2865, SO_1716

Subsystem: Transport, Vacuolar